One subsystem of Pseudomonas_aeruginosa_F34365_SEED_model (liaochen1988/Source_code_for_Pseudomonas_Metabolomics_Paper), a genome-scale metabolic model of Pseudomonas aeruginosa: 9 reactions and 31 genes.
The model file names no subsystems; reactions are grouped by the subsystem or pathway that their identifiers have in BiGG, VMH, KEGG or MetaCyc, so a group may be only a fragment of its pathway.

1. 3 Oxopropanoate NAD oxidoreductase decarboxylating CoA acetylating, EC 1.2.1.18, 1.2.1.27
   NAD + CoA + 3-Oxopropanoate ⇌ NADH + CO2 + Acetyl-CoA  (cytosol_0)
   Genes: (fig|287.6616.peg.4609 or fig|287.6616.peg.1473) or fig|287.6616.peg.4362

2. N-Acetyl-beta-alanine amidohydrolase, EC 3.5.1.21
   H2O + N-Acetyl-beta-alanine ⇌ Acetate + beta-Alanine  (cytosol_0)
   Genes: fig|287.6616.peg.1278

3. L-Alanine:3-oxopropanoate aminotransferase, EC 2.6.1.18
   L-Alanine + 3-Oxopropanoate ⇌ Pyruvate + beta-Alanine  (cytosol_0)
   Genes: fig|287.6616.peg.316 or fig|287.6616.peg.5835 or fig|287.6616.peg.140 or fig|287.6616.peg.231

4. 3 aminopropanal NAD oxidoreductase, EC 1.2.1.-, 1.2.1.19, 1.2.1.3
   NADH + 2 H+ + beta-Alanine ⇌ H2O + NAD + 3-Aminopropanal  (cytosol_0)
   Genes: fig|287.6616.peg.2446 or fig|287.6616.peg.5833 or fig|287.6616.peg.389 or fig|287.6616.peg.1541 or fig|287.6616.peg.941 or fig|287.6616.peg.773 or fig|287.6616.peg.229 or fig|287.6616.peg.3219 or fig|287.6616.peg.3076

5. Pantoate beta alanine ligase AMP forming, EC 6.3.2.1
   ATP + beta-Alanine + Pantoate → PPi + AMP + 2 H+ + PAN  (cytosol_0)
   Genes: fig|287.6616.peg.5206

6. rxn02261, EC 3.1.2.4
   CoA + 2 H+ + Hydracrylic acid ⇌ H2O + 3-Hydroxypropanoyl-CoA  (cytosol_0)
   Genes: fig|287.6616.peg.4612

7. 3-Hydroxypropionyl-CoA hydro-lyase, EC 4.2.1.116, 4.2.1.17
   3-Hydroxypropanoyl-CoA ⇌ H2O + Acrylyl-CoA  (cytosol_0)
   Genes: (fig|287.6616.peg.4294 or fig|287.6616.peg.2053 or fig|287.6616.peg.2324 or fig|287.6616.peg.5704 or fig|287.6616.peg.4743 or fig|287.6616.peg.1621 or fig|287.6616.peg.3488 or fig|287.6616.peg.4053 or fig|287.6616.peg.2235) or fig|287.6616.peg.1876

8. beta alanyl CoA ammonia lyase acryloyl CoA forming, EC 4.3.1.6
   beta-Alanyl-CoA ⇌ NH3 + Acrylyl-CoA  (cytosol_0)
   Genes: fig|287.6616.peg.5782

9. L aspartate 1 carboxy lyase beta alanine forming, EC 4.1.1.11, 4.1.1.15
   L-Aspartate + H+ → CO2 + beta-Alanine  (cytosol_0)
   Genes: fig|287.6616.peg.5207

Genes: fig|287.6616.peg.4609, fig|287.6616.peg.1473, fig|287.6616.peg.4362, fig|287.6616.peg.1278, fig|287.6616.peg.4612, fig|287.6616.peg.316, fig|287.6616.peg.5835, fig|287.6616.peg.140, fig|287.6616.peg.231, fig|287.6616.peg.4294, fig|287.6616.peg.2053, fig|287.6616.peg.2324, fig|287.6616.peg.5704, fig|287.6616.peg.4743, fig|287.6616.peg.1621, fig|287.6616.peg.3488, fig|287.6616.peg.4053, fig|287.6616.peg.2235, fig|287.6616.peg.1876, fig|287.6616.peg.5782, fig|287.6616.peg.5207, fig|287.6616.peg.2446, fig|287.6616.peg.5833, fig|287.6616.peg.389, fig|287.6616.peg.1541, fig|287.6616.peg.941, fig|287.6616.peg.773, fig|287.6616.peg.229, fig|287.6616.peg.3219, fig|287.6616.peg.3076, fig|287.6616.peg.5206

Subsystem: beta-Alanine metabolism